Methionine Metabolism in an organism or community that the file does not name
Subsystem of JX_bin_7_pep (JianfengLiu1/Biohydrogen_GEMs_iMeta), a genome-scale metabolic model of an organism or community that the file does not name. It holds 12 reactions and 6 genes.
The model file names no subsystems; reactions are grouped by the subsystem or pathway that their identifiers have in BiGG, VMH, KEGG or MetaCyc, so a group may be only a fragment of its pathway.

1. Homoserine O trans acetylase, EC 2.3.1.31
   Acetyl-CoA + L-Homoserine => O Acetyl L homoserine + CoA  (cytosol)
   Genes: JX_bin_7_GM000555

2. O acetylhomoserine  thiol  lyase, EC 2.5.1.49
   O Acetyl L homoserine + Hydrogen sulfide => Acetate + H+ + L-Homocysteine  (cytosol)
   Genes: JX_bin_7_GM000555

3. Adenosylhomocysteinase, EC 3.3.1.1
   S-Adenosyl-L-homocysteine + H2O <=> Adenosine + L-Homocysteine  (cytosol)

4. Homocysteine S-methyltransferase, EC 2.1.1.10
   S-Adenosyl-L-methionine + L-Homocysteine => S-Adenosyl-L-homocysteine + H+ + L-Methionine  (cytosol)
   Genes: JX_bin_7_GM000128

5. Methionine adenosyltransferase, EC 2.5.1.6
   ATP + H2O + L-Methionine => S-Adenosyl-L-methionine + Phosphate + Diphosphate  (cytosol)
   Genes: JX_bin_7_GM000118

6. Methionine oxidation (spontaneous)
   Hydrogen peroxide + L-Methionine => H2O + L-Methionine Sulfoxide  (cytosol)
   Genes: none (spontaneous)

7. L-methionine-S-oxide reductase, EC 1.8.4.13, 1.8.4.14
   L-Methionine Sulfoxide + Reduced thioredoxin => H2O + L-Methionine + Oxidized thioredoxin  (cytosol)
   Genes: JX_bin_7_GM000163 or JX_bin_7_GM001043

8. Methionine oxidation 2 (spontaneous)
   Hydrogen peroxide + L-Methionine => H2O + L-methionine-R-sulfoxide  (cytosol)
   Genes: none (spontaneous)

9. L-methionine-R-sulfoxide reductase, EC 1.8.4.14
   L-methionine-R-sulfoxide + Reduced thioredoxin => H2O + L-Methionine + Oxidized thioredoxin  (cytosol)
   Genes: JX_bin_7_GM000163 or JX_bin_7_GM001043

10. Methionine synthase, EC 2.1.1.13
   5-Methyltetrahydrofolate + L-Homocysteine => H+ + L-Methionine + 5,6,7,8-Tetrahydrofolate  (cytosol)
   Genes: JX_bin_7_GM000128

11. O-succinylhomoserine lyase (H2S), EC 2.5.1.-, 2.5.1.48
   Hydrogen sulfide + O-Succinyl-L-homoserine <=> H+ + L-Homocysteine + Succinate  (cytosol)
   Genes: JX_bin_7_GM000555

12. Homoserine O-succinyltransferase, EC 2.3.1.46
   L-Homoserine + Succinyl-CoA => CoA + O-Succinyl-L-homoserine  (cytosol)
   Genes: JX_bin_7_GM001651